One subsystem of Path2Models BMID000000142413, a genome-scale metabolic model of Corynebacterium pseudotuberculosis CIP 52.97: 25 reactions and 20 genes.
The model assigns no subsystems; reactions are grouped by the KEGG pathway of their KEGG reaction, so a group may be only a fragment of its pathway. Arrows are two-way because the pipeline did not curate directions.

1. 5-phosphoribosylamine:diphosphate phospho-alpha-D-ribosyltransferase (glutamate-amidating), EC 2.4.2.14
   H2O + L-glutamine zwitterion + 5-phosphoribosyl diphosphate <-> diphosphate(3-) + 5-phosphonato-D-ribosylaminium(1-) + L-glutamate  (intracellular)
   Genes: CpCIP5297_1740
   KEGG R01072

2. hydrogen-carbonate:L-glutamine amido-ligase (ADP-forming, carbamate-phosphorylating), EC 6.3.5.5
   H2O + 2 ATP + L-glutamine zwitterion + bicarbonate <-> 2 H(+) + carbamoyl phosphate(2-) + 2 ADP + L-glutamate + phosphate  (intracellular)
   Genes: CpCIP5297_1147 or CpCIP5297_1148
   KEGG R00575

3. carbamoyl-phosphate:L-aspartate carbamoyltransferase, EC 2.1.3.2
   H(+) + N-carbamoyl-L-aspartate(2-) + phosphate <-> carbamoyl phosphate(2-) + L-aspartate(1-)  (intracellular)
   Genes: CpCIP5297_1150
   KEGG R01397

4. IMP:L-aspartate ligase (GDP-forming), EC 6.3.4.4
   H(+) + IMP(2-) + L-aspartate(1-) + GTP <-> 2 H(+) + GDP(2-) + N(6)-(1,2-dicarboxylatoethyl)-AMP(4-) + phosphate  (intracellular)
   Genes: CpCIP5297_1870
   KEGG R01135

5. N6-(1,2-dicarboxyethyl)AMP AMP-lyase (fumarate-forming), EC 4.3.2.2
   AMP + fumarate(2-) <-> N(6)-(1,2-dicarboxylatoethyl)-AMP(4-)  (intracellular)
   Genes: CpCIP5297_1752
   KEGG R01083

6. L-aspartate:L-glutamine amido-ligase (AMP-forming), EC 6.3.5.4
   H2O + ATP + L-glutamine zwitterion + L-aspartate(1-) <-> H(+) + diphosphate(3-) + AMP + L-asparagine zwitterion + L-glutamate  (intracellular)
   Genes: CpCIP5297_1454 or CpCIP5297_1405
   KEGG R00578

7. L-Asparagine amidohydrolase, EC 3.5.1.1, 3.5.1.38, 3.5.5.4
   NH4(+) + L-aspartate(1-) <-> L-asparagine zwitterion + H2O  (intracellular)
   Genes: CpCIP5297_1405 or CpCIP5297_1454
   KEGG R00485

8. L-aspartate:ammonia ligase (AMP-forming), EC 6.3.1.1, 6.3.5.4
   H(+) + diphosphate(3-) + AMP + L-asparagine zwitterion <-> NH4(+) + ATP + L-aspartate(1-)  (intracellular)
   Genes: CpCIP5297_1405 or CpCIP5297_1454
   KEGG R00483

9. L-Citrulline:L-aspartate ligase (AMP-forming), EC 6.3.4.5
   H(+) + diphosphate(3-) + AMP + (N(omega)-L-arginino)succinate(1-) <-> L-citrulline zwitterion + ATP + L-aspartate(1-)  (intracellular)
   Genes: CpCIP5297_0975
   KEGG R01954

10. L-Aspartate ammonia-lyase, EC 3.5.1.38, 4.3.1.1
   NH4(+) + fumarate(2-) <-> L-aspartate(1-)  (intracellular)
   Genes: CpCIP5297_1059
   KEGG R00490

11. L-alanine:oxaloacetate aminotransferase, EC 2.6.1.12
   pyruvate + L-aspartate(1-) <-> L-alanine zwitterion + oxaloacetate  (intracellular)
   Genes: CpCIP5297_1363 or CpCIP5297_1952
   KEGG R00400

12. L-Alanine:2-oxoglutarate aminotransferase, EC 2.6.1.2
   pyruvate + L-glutamate <-> 2-oxoglutarate + L-alanine zwitterion  (intracellular)
   Genes: CpCIP5297_1952 or CpCIP5297_1363
   KEGG R00258

13. L-Glutamate:NADP+ oxidoreductase (deaminating), EC 1.4.1.13, 1.4.1.2, 1.4.1.3, 1.4.1.4
   H2O + NADP(+) + L-glutamate <-> H(+) + NH4(+) + 2-oxoglutarate + NADPH  (intracellular)
   Genes: CpCIP5297_1364
   KEGG R00248

14. L-glutamate:NAD+ oxidoreductase (deaminating), EC 1.4.1.2, 1.4.1.3, 1.4.1.4
   H2O + NAD(+) + L-glutamate <-> H(+) + NADH(2-) + NH4(+) + 2-oxoglutarate  (intracellular)
   Genes: CpCIP5297_1364
   KEGG R00243

15. L-glutamate:NAD+ oxidoreductase (transaminating), EC 1.4.1.14
   H(+) + NADH(2-) + 2-oxoglutarate + L-glutamine zwitterion <-> NAD(+) + 2 L-glutamate  (intracellular)
   Genes: CpCIP5297_1364 or CpCIP5297_1454
   KEGG R00093

16. L-Glutamate:ammonia ligase (ADP-forming), EC 6.3.1.2
   H(+) + L-glutamine zwitterion + ADP + phosphate <-> NH4(+) + ATP + L-glutamate  (intracellular)
   Genes: CpCIP5297_1472 or CpCIP5297_1493
   KEGG R00253

17. L-glutamine:D-fructose-6-phosphate isomerase (deaminating), EC 2.6.1.16
   L-glutamine zwitterion + beta-D-fructofuranose 6-phosphate(2-) <-> 2-ammonio-2-deoxy-D-glucopyranose 6-phosphate(1-) + L-glutamate  (intracellular)
   Genes: CpCIP5297_1519 or CpCIP5297_2088
   KEGG R00768

18. L-Glutamine amidohydrolase, EC 1.4.1.13, 1.4.7.1, 3.5.1.2, 3.5.1.38, 4.3.3.6, 6.3.5.4, 6.3.5.5
   H2O + L-glutamine zwitterion <-> NH4(+) + L-glutamate  (intracellular)
   Genes: CpCIP5297_1472 or CpCIP5297_1493
   KEGG R00256

19. L-Glutamate:NADP+ oxidoreductase (transaminating), EC 1.4.1.13
   H(+) + 2-oxoglutarate + L-glutamine zwitterion + NADPH <-> NADP(+) + 2 L-glutamate  (intracellular)
   Genes: CpCIP5297_1364 or CpCIP5297_1454
   KEGG R00114

20. L-Aspartate:2-oxoglutarate aminotransferase, EC 2.6.1.1
   oxaloacetate + L-glutamate <-> 2-oxoglutarate + L-aspartate(1-)  (intracellular)
   Genes: CpCIP5297_1952
   KEGG R00355

21. Succinate-semialdehyde:NADP+ oxidoreductase, EC 1.2.1.16, 1.2.1.79
   2 H(+) + succinate(2-) + NADPH <-> 4-oxobutanoate + H2O + NADP(+)  (intracellular)
   Genes: CpCIP5297_0651 or CpCIP5297_1960
   KEGG R00714

22. Succinate-semialdehyde:NAD+ oxidoreductase, EC 1.2.1.16, 1.2.1.24
   2 H(+) + NADH(2-) + succinate(2-) <-> 4-oxobutanoate + H2O + NAD(+)  (intracellular)
   Genes: CpCIP5297_0651 or CpCIP5297_1960
   KEGG R00713

23. L-Alanine:NAD+ oxidoreductase (deaminating), EC 1.4.1.1
   H2O + L-alanine zwitterion + NAD(+) <-> H(+) + NADH(2-) + NH4(+) + pyruvate  (intracellular)
   Genes: CpCIP5297_1363 or CpCIP5297_1952
   KEGG R00396

24. L-Alanine:glyoxylate aminotransferase, EC 2.6.1.44
   pyruvate + glycine <-> L-alanine zwitterion + glyoxylate  (intracellular)
   Genes: CpCIP5297_1363 or CpCIP5297_1952
   KEGG R00369

25. 2-(Nomega-L-arginino)succinate arginine-lyase (fumarate-forming), EC 4.3.2.1
   L-argininium(1+) + fumarate(2-) <-> (N(omega)-L-arginino)succinate(1-)  (intracellular)
   Genes: CpCIP5297_0976
   KEGG R01086

Genes: CpCIP5297_1740, CpCIP5297_1752, CpCIP5297_1870, CpCIP5297_1147, CpCIP5297_1148, CpCIP5297_1150, CpCIP5297_1454, CpCIP5297_1405, CpCIP5297_0975, CpCIP5297_1059, CpCIP5297_0976, CpCIP5297_1952, CpCIP5297_1363, CpCIP5297_0651, CpCIP5297_1960, CpCIP5297_1364, CpCIP5297_1472, CpCIP5297_1493, CpCIP5297_1519, CpCIP5297_2088

Subsystem: Alanine, aspartate and glutamate metabolism